Cardiolipin Biosynthesis CL(i-12:0/a-15:0/i-17:0/18:2(9Z,11Z))[rac] (SMP0416027)

Organism: Mus musculus
Category: Metabolite Pathway / Metabolic

Reactions among these elements:
1. Dihydroxyacetone phosphate + NADH => Glycerol 3-phosphate + NAD; catalysed by Glycerol-3-phosphate dehydrogenase [NAD(+)], cytoplasmic (Gpd1)
2. Isododecanoyl-CoA + Glycerol 3-phosphate => Coenzyme A + LysoPA(i-12:0/0:0); catalysed by Glycerol-3-phosphate acyltransferase
3. LysoPA(i-12:0/0:0) + Anteisopentadecanoyl-CoA => PA(i-12:0/a-15:0) + Coenzyme A; catalysed by 1-Acyl-sn-glycerol-3-phosphate acyltransferase epsilon
4. Cytidine triphosphate + PA(i-12:0/a-15:0) => Pyrophosphate + CDP-DG(i-12:0/a-15:0); catalysed by Phosphatidate cytidylyltransferase 2
5. CDP-DG(i-12:0/a-15:0) + Glycerol 3-phosphate => PGP(i-12:0/a-15:0) + Cytidine monophosphate; catalysed by CDP-diacylglycerol--glycerol-3-phosphate 3-phosphatidyltransferase, mitochondrial

Proteins:
Glycerol-3-phosphate dehydrogenase [NAD(+)], cytoplasmic (Gpd1, P13707); Glycerol-3-phosphate dehydrogenase [NAD(+)], cytoplasmic (Gpd1, Q5DTS5); 1-Acyl-sn-glycerol-3-phosphate acyltransferase epsilon (Agpat5, Q9D1E8); 1-acyl-sn-glycerol-3-phosphate acyltransferase epsilon (Agpat5, Q8CGN6); Phosphatidate cytidylyltransferase 2 (Cds2, Q99L43); Phosphatidate cytidylyltransferase 2 (Cds2, Q6NSU1); CDP-diacylglycerol--glycerol-3-phosphate 3-phosphatidyltransferase, mitochondrial (Pgs1, Q8BHF7); CDP-diacylglycerol--glycerol-3-phosphate 3-phosphatidyltransferase, mitochondrial (Pgs1, Q8R4R7); Phosphatidylglycerophosphatase and protein-tyrosine phosphatase 1 (Ptpmt1, Q66GT5); Phosphatidylglycerophosphatase and protein-tyrosine phosphatase 1 (Ptpmt1, Q9D622); Glycerol-3-phosphate acyltransferase; Cardiolipin synthase

Genes in the diagram:
Gpam, Crls1

Metabolites:
Anteisopentadecanoyl-CoA; CDP-DG(i-12:0/a-15:0); CDP-DG(i-17:0/18:2(9Z,11Z)); Coenzyme A; Cytidine monophosphate; Cytidine triphosphate; Dihydroxyacetone phosphate; Glycerol 3-phosphate; Hydrogen Ion; Isododecanoyl-CoA; LysoPA(i-12:0/0:0); NAD; NADH; PA(i-12:0/a-15:0); PG(16:0/16:0); PGP(i-12:0/a-15:0); Phosphate; Pyrophosphate; Water

Summary:
Cardiolipin (CL) is an important component of the inner mitochondrial membrane where it constitutes about 20% of the total lipid composition. It is essential for the optimal function of numerous enzymes that are involved in mitochondrial energy metabolism (Wikipedia). Cardiolipin biosynthesis occurs mainly in the mitochondria, but there also exists an alternative synthesis route for CDP-diacylglycerol that takes place in the endoplasmic reticulum. This second route may supplement this pathway. All membrane-localized enzymes are coloured dark green in the image. First, dihydroxyacetone phosphate (or glycerone phosphate) from glycolysis is used by the cytosolic enzyme glycerol-3-phosphate dehydrogenase [NAD(+)] to synthesize sn-glycerol 3-phosphate. Second, the mitochondrial outer membrane enzyme glycerol-3-phosphate acyltransferase esterifies an acyl-group to the sn-1 position of sn-glycerol 3-phosphate to form 1-acyl-sn-glycerol 3-phosphate (lysophosphatidic acid or LPA). Third, the enzyme 1-acyl-sn-glycerol-3-phosphate acyltransferase converts LPA into phosphatidic acid (PA or 1,2-diacyl-sn-glycerol 3-phosphate) by esterifying an acyl-group to the sn-2 position of the glycerol backbone. PA is then transferred to the inner mitochondrial membrane to continue cardiolipin synthesis. Fourth, magnesium-dependent phosphatidate cytidylyltransferase catalyzes the conversion of PA into CDP-diacylglycerol. Fifth, CDP-diacylglycerol--glycerol-3-phosphate 3-phosphatidyltransferase synthesizes phosphatidylglycerophosphate (PGP). Sixth, phosphatidylglycerophosphatase and protein-tyrosine phosphatase dephosphorylates PGP to form phosphatidylglycerol (PG). Last, cardiolipin synthase catalyzes the synthesis of cardiolipin by transferring a phosphatidyl group from a second CDP-diacylglycerol to PG. It requires a divalent metal cation cofactor.

References:
PMID 3027100, PMID 3755721, PMID 3015943, PMID 1721057, PMID 16682971, PMID 16141072